Peptidoglycan biosynthesis in Lacticaseibacillus casei LC2W
Subsystem of Lactobacillus casei LC2W (Tjmoutinho/Lactobacillus), a genome-scale metabolic model of Lacticaseibacillus casei LC2W. It holds 7 reactions and 5 genes.
The model file names no subsystems; reactions are grouped by the subsystem or pathway that their identifiers have in BiGG, VMH, KEGG or MetaCyc, so a group may be only a fragment of its pathway.

1. UDP-N-acetylmuramoyl-L-alanyl-D-glutamate:L-lysine gamma-ligase (ADP-forming) (rxn02009_c), EC 6.3.2.7
   ATP + L-Lysine + UDP-N-acetylmuramoyl-L-alanyl-D-glutamate <-> ADP + Phosphate + H+ + UDP-N-acetylmuramoyl-L-alanyl-D-glutamyl-L-lysine  (cytosol)
   Genes: 999378_._3_._peg_._798

2. Undecaprenyl-diphosphate phosphohydrolase (rxn03901_c), EC 3.6.1.27
   H2O + Bactoprenyl diphosphate -> Phosphate + 2 H+ + Undecaprenylphosphate  (cytosol)
   Genes: 999378_._3_._peg_._984

3. UDPMurAc(oyl-L-Ala-D-gamma-Glu-L-Lys-D-Ala-D-Ala):undecaprenyl-phosphate phospho-N-acetylmuramoyl-pentapeptide-transferase (rxn03903_c), EC 2.7.8.13
   Undecaprenylphosphate + UDPMurAc(oyl-L-Ala-D-gamma-Glu-L-Lys-D-Ala-D-Ala) <-> UMP + MurAc(oyl-L-Ala-D-gamma-Glu-L-Lys-D-Ala-D-Ala)-diphospho- undecaprenol  (cytosol)
   Genes: 999378_._3_._peg_._1411

4. UDP-N-acetylmuramoyl-L-alanyl-gamma-D-glutamyl-meso-2,6-diaminopimeloyl-D-alanyl-D-alanine:undecaprenyl-phosphate phospho-N-acetylmuramoyl-pentapeptide-transferase (rxn03904_c), EC 2.7.8.13
   Undecaprenylphosphate + UDP-N-acetylmuramoyl-L-alanyl-D-glutamyl-6-carboxy-L-lysyl-D-alanyl- D-alanine <-> UMP + Undecaprenyl-diphospho-N-acetylmuramoyl-L-alanyl-D-glutamyl-meso-2-6-diaminopimeloyl-D-alanyl-D-alanine  (cytosol)
   Genes: 999378_._3_._peg_._1411

5. UDP-N-acetyl-D-glucosamine:undecaprenyl-diphospho-N-acetylmuramoyl-L-alanyl-gamma-D-glutamyl-meso-2,6-diaminopimeloyl-D-alanyl-D-alanine 4-beta-N-acetylglucosaminlytransferase (rxn03408_c), EC 2.4.1.227
   UDP-N-acetylglucosamine + Undecaprenyl-diphospho-N-acetylmuramoyl-L-alanyl-D-glutamyl-meso-2-6-diaminopimeloyl-D-alanyl-D-alanine <-> UDP + Undecaprenyl-diphospho-N-acetylmuramoyl--N-acetylglucosamine-L-ala-D-glu-meso-2-6-diaminopimeloyl-D-ala-D-ala  (cytosol)
   Genes: 999378_._3_._peg_._1413

6. UDP-N-acetyl-D-glucosamine:N-acetyl-alpha-D-muramyl(oyl-L-Ala-gamma-D-Glu-L-Lys-D-Ala-D-Ala)-diphosphoundecaprenol 4-beta-N-acetylglucosaminlytransferase (rxn03933_c), EC 2.4.1.227
   UDP-N-acetylglucosamine + MurAc(oyl-L-Ala-D-gamma-Glu-L-Lys-D-Ala-D-Ala)-diphospho- undecaprenol <-> UDP + Undecaprenyl-diphospho-N-acetylmuramoyl-(N-acetylglucosamine)-L-alanyl-gamma-D-glutamyl-L-lysyl-D-alanyl-D-alanine  (cytosol)
   Genes: 999378_._3_._peg_._1413

7. Undecaprenyl-diphospho-N-acetylmuramoyl-(N-acetylglucosamine)-L-alanyl-gamma-D-glutamyl-L-lysyl-D-alanyl-D-alanine:ammonia ligase (ADP-forming) (rxn03407_c), EC 6.3.5.-
   ATP + NH3 + Undecaprenyl-diphospho-N-acetylmuramoyl-(N-acetylglucosamine)-L-alanyl-gamma-D-glutamyl-L-lysyl-D-alanyl-D-alanine -> ADP + Phosphate + H+ + Undecaprenyl-diphospho-N-acetylmuramoyl-(N-acetylglucosamine)-L-alanyl-D-isoglutaminyl-L-lysyl-D-alanyl-D-alanine  (cytosol)
   Genes: 999378_._3_._peg_._1794

Genes: 999378_._3_._peg_._1413, 999378_._3_._peg_._1411, 999378_._3_._peg_._798, 999378_._3_._peg_._1794, 999378_._3_._peg_._984